panAcinetobacter_lwoffii (opencobra/cobratoolbox): Vitamin B2 metabolism
Organism: Acinetobacter lwoffii WJ10621
12 reactions and 13 genes.

1. 3,4-Dihydroxy-2-butanone-4-phosphate synthase (DB4PS), EC 4.1.99.12
   D-ribulose 5-phosphate(2-) -> 3,4-dihydroxy-2-butanone 4-phosphate + Formate + proton  (cytosol)
   Genes: 1046625.3.peg.2660 or 1046625.3.peg.2667 or 1046625.3.peg.2847

2. riboflavin synthase (RBFSa), EC 2.5.1.78, 2.5.1.9
   4-(1-D-Ribitylamino)-5-aminouracil + 3,4-dihydroxy-2-butanone 4-phosphate -> 6,7-Dimethyl-8-(1-D-ribityl)lumazine + 2 Water + hydrogenphosphate  (cytosol)
   Genes: 1046625.3.peg.2846

3. riboflavin synthase (RBFSb), EC 2.5.1.9
   2 6,7-Dimethyl-8-(1-D-ribityl)lumazine -> 4-(1-D-Ribitylamino)-5-aminouracil + Riboflavin  (cytosol)
   Genes: 1046625.3.peg.1133

4. Riboflavin Kinase (RBFK), EC 2.7.1.26
   ATP + Riboflavin -> ADP + FMN + proton  (cytosol)
   Genes: 1046625.3.peg.2780

5. FMN Adenylyltransferase (FMNAT), EC 2.7.7.2
   ATP + FMN + proton -> Flavin adenine dinucleotide oxidized + Diphosphate  (cytosol)
   Genes: 1046625.3.peg.2780

6. GTP cyclohydrolase II (GTPCII)
   GTP + 3 Water -> 2,5-Diamino-6-hydroxy-4-(5-phosphoribosylamino)-pyrimidine + Formate + 2 proton + Diphosphate  (cytosol)
   Genes: g.23426.CDS.2463 or g.23426.CDS.1899

7. diaminohydroxyphosphoribosylaminopyrimidine deaminase (DHPPDA)
   2,5-Diamino-6-hydroxy-4-(5-phosphoribosylamino)-pyrimidine + Water + proton -> 5-Amino-6-(5-phosphoribosylamino)uracil + Ammonium  (cytosol)
   Genes: g.23426.CDS.1669 and g.23426.CDS.1669

8. 5-amino-6-(5-phosphoribosylamino)uracil reductase (APRAUR), EC 1.1.1.193
   5-Amino-6-(5-phosphoribosylamino)uracil + proton + Nicotinamide adenine dinucleotide phosphate - reduced -> 5-Amino-6-(5-phosphoribitylamino)uracil + Nicotinamide adenine dinucleotide phosphate  (cytosol)
   Genes: 1046625.3.peg.1131

9. pyrimidine phosphatase (PMDPHT), EC 3.1.3.-, 3.1.3.104
   5-Amino-6-(5-phosphoribitylamino)uracil + Water -> 4-(1-D-Ribitylamino)-5-aminouracil + hydrogenphosphate  (cytosol)
   Genes: unknown gene

10. GTP cyclohydrolase II (25drapp) (GTPCII2), EC 3.5.4.25
   GTP + 3 Water -> 2,5-Diamino-6-(ribosylamino)-4-(3H)-pyrimidinone 5-phosphate + Formate + 2 proton + Diphosphate  (cytosol)
   Genes: 1046625.3.peg.2342 or 1046625.3.peg.2847

11. diaminohydroxyphosphoribosylaminopryrimidine deaminase (25drapp) (DHPPDA2), EC 3.5.4.26
   2,5-Diamino-6-(ribosylamino)-4-(3H)-pyrimidinone 5-phosphate + Water + proton -> 5-Amino-6-(5-phosphoribosylamino)uracil + Ammonium  (cytosol)
   Genes: 1046625.3.peg.1131

12. GTP diphosphokinase (GTPDPK), EC 2.7.6.5
   ATP + GTP -> AMP + Guanosine 3-diphosphate 5-triphosphate + proton  (cytosol)
   Genes: g.23426.CDS.1836 or g.23426.CDS.2371

Genes: 1046625.3.peg.1131, 1046625.3.peg.2660, 1046625.3.peg.2667, 1046625.3.peg.2847, g.23426.CDS.1669, 1046625.3.peg.2780, g.23426.CDS.2463, g.23426.CDS.1899, 1046625.3.peg.2342, g.23426.CDS.1836, g.23426.CDS.2371, 1046625.3.peg.2846, 1046625.3.peg.1133